Model Exported from COBRA Toolbox (emilpaulitz/PCM): MetaCyc:guanosine ribonucleotides de novo biosynthesis
Organism: an organism or community that the file does not name
4 reactions and 3 genes.

reaction | equation | compartment | EC | gene rule | PMID
ATP:GDP phosphotransferase | Adenosine 5-triphosphate + Guanosine diphosphate => Adenosine 5-diphosphate + Guanosine triphosphate | chloroplast | 2.7.4.6 | LOC101244761 or LOC101262221 | -
ATP:GMP phosphotransferase | Adenosine 5-triphosphate + GMP <=> Adenosine 5-diphosphate + Guanosine diphosphate + 2 H+, proton | chloroplast | 2.7.4.8 | - | -
IMP:NAD+ oxidoreductase | H2O, water + NAD+ + H+, proton + Inosine 5-Monophosphate <=> NADH + Xanthosine 5'-phosphate | chloroplast | 1.1.1.205 | - | -
xanthosine-5'-phosphate:L-glutamine amido-ligase (AMP-forming) | H2O, water + Adenosine 5-triphosphate + Glutamine + Xanthosine 5'-phosphate => Diphosphate, Pyrophosphate + Adenosine 5-monophosphate + Glutamate + 2 H+, proton + GMP | chloroplast | 6.3.5.2 | lcl_NC_015440.3_prot_XP_004235978.1_2814 | -

Genes: LOC101244761, LOC101262221, lcl_NC_015440.3_prot_XP_004235978.1_2814